One subsystem of Path2Models BMID000000140714, a genome-scale metabolic model of Pseudomonas syringae pv. syringae (strain B728a): 21 reactions and 36 genes.
The model assigns no subsystems; reactions are grouped by the KEGG pathway of their KEGG reaction, so a group may be only a fragment of its pathway. Arrows are two-way because the pipeline did not curate directions.

1. D-glucose-6-phosphate:NADP+ 1-oxidoreductase, EC 1.1.1.49
   H(+) + 6-O-phosphono-D-glucono-1,5-lactone + NADPH <=> NADP(+) + beta-D-glucose 6-phosphate(2-)  (intracellular)
   Genes: Psyr_1120 or Psyr_2988 or MetaCyc_GJ94_1139_MONOMER or MetaCyc_GJ94_3033_MONOMER

2. 6-phospho-D-gluconate:NADP+ 2-oxidoreductase (decarboxylating), EC 1.1.1.-, 1.1.1.44
   CO(2) + D-ribulose 5-phosphate(2-) + NADPH <=> 6-phosphonatooxy-D-gluconate + NADP(+)  (intracellular)
   Genes: Psyr_2989 or MetaCyc_GJ94_3034_MONOMER

3. Isocitrate:NADP+ oxidoreductase (decarboxylating), EC 1.1.1.42
   CO(2) + 2-oxoglutarate + NADPH <=> NADP(+) + isocitrate(3-)  (intracellular)
   Genes: Psyr_3186

4. glutathione:NADP+ oxidoreductase, EC 1.6.4.2, 1.8.1.7
   H(+) + glutathione disulfide(2-) + NADPH <=> NADP(+) + 2 glutathione  (intracellular)
   Genes: Psyr_2979 or MetaCyc_GJ94_3024_MONOMER

5. glutathione:hydrogen-peroxide oxidoreductase, EC 1.11.1.9
   hydrogen peroxide + 2 glutathione <=> glutathione disulfide(2-) + 2 H2O  (intracellular)
   Genes: Psyr_1010 or Psyr_3613 or Psyr_3670 or MetaCyc_GJ94_1029_MONOMER or MetaCyc_GJ94_3673_MONOMER

6. glutathione:lipid-hydroperoxide oxidoreductase, EC 1.11.1.12
   lipid + glutathione disulfide(2-) + 2 H2O <=> alkyl hydroperoxide + 2 glutathione  (intracellular)
   Genes: MetaCyc_GJ94_3673_MONOMER

7. gamma-L-glutamyl-L-cysteine:glycine ligase (ADP-forming), EC 6.3.2.3
   H(+) + glutathione + ADP + phosphate <=> glycine + ATP + L-gamma-glutamyl-L-cysteinate(1-)  (intracellular)
   Genes: Psyr_0487 or MetaCyc_GJ94_2568_MONOMER or MetaCyc_GJ94_488_MONOMER

8. L-glutamate:L-cysteine gamma-ligase (ADP-forming), EC 6.3.2.2
   H(+) + L-gamma-glutamyl-L-cysteinate(1-) + ADP + phosphate <=> ATP + L-cysteine zwitterion + L-glutamate  (intracellular)
   Genes: Psyr_0255 or MetaCyc_GJ94_256_MONOMER

9. L-cysteinylglycine dipeptidase, EC 3.4.11.1, 3.4.11.2, 3.4.11.23, 3.4.13.-, 3.4.13.18, 3.4.13.3
   H2O + L-cysteinylglycine <=> glycine + L-cysteine zwitterion  (intracellular)
   Genes: Psyr_1690 or Psyr_1091 or MetaCyc_GJ94_1110_MONOMER

10. R04951, EC 3.4.11.1, 3.4.11.2, 3.4.11.23, 3.4.13.-
   H2O + R-S-Cysteinylglycine <=> S-alkyl-L-cysteine + glycine  (intracellular)
   Genes: Psyr_1690 or Psyr_1091

11. (5-Glutamyl)-peptide:amino-acid 5-glutamyltransferase, EC 2.3.2.2
   H2O + R-S-Glutathione <=> H(+) + R-S-Cysteinylglycine + L-glutamate  (intracellular)
   Genes: Psyr_0691 or Psyr_2681

12. glutathione gamma-glutamylaminopeptidase, EC 2.3.2.2, 3.4.11.4, 3.4.19.13
   H2O + glutathione <=> L-cysteinylglycine + L-glutamate  (intracellular)
   Genes: Psyr_0691 or Psyr_2681

13. glutathione:L-amino-acid 5-glutamyltransferase, EC 2.3.2.2
   H(+) + an L-amino acid + glutathione <=> 5-L-glutamyl amino acid + L-cysteinylglycine  (intracellular)
   Genes: Psyr_0691 or Psyr_2681 or MetaCyc_GJ94_699_MONOMER or MetaCyc_GJ94_2723_MONOMER

14. (5-L-Glutamyl)-L-amino-acid 5-glutamyltransferase (cyclizing), EC 2.3.2.4
   H(+) + an L-amino acid + 5-oxo-L-prolinate <=> 5-L-glutamyl amino acid  (intracellular)

15. 5-oxo-L-proline amidohydrolase (ATP-hydrolysing), EC 3.5.2.9
   2 H2O + ATP + 5-oxo-L-prolinate <=> H(+) + ADP + L-glutamate + phosphate  (intracellular)

16. RX:glutathione R-transferase, EC 2.5.1.18
   hexyl group + R-S-Glutathione <=> glutathione + RX  (intracellular)
   Genes: Psyr_1175 or Psyr_1842 or Psyr_2499 or Psyr_4092

17. gamma-L-glutamyl-L-cysteinyl-glycine:spermidine ligase (ADP-forming), EC 6.3.1.8, 6.3.1.9
   H(+) + glutathionylspermidinium(2+) + ADP + phosphate <=> spermidine(3+) + ATP + glutathione  (intracellular)
   Genes: MetaCyc_GJ94_1728_MONOMER

18. S-adenosylmethioninamine:putrescine 3-aminopropyltransferase, EC 2.5.1.16
   H(+) + spermidine(3+) + 5'-S-methyl-5'-thioadenosine <=> putrescine + S-adenosylmethioninaminium  (intracellular)
   Genes: Psyr_1864 or MetaCyc_GJ94_1898_MONOMER

19. S-adenosylmethioninamine:spermidine 3-aminopropyltransferase, EC 2.5.1.16, 2.5.1.22
   H(+) + 5'-S-methyl-5'-thioadenosine + spermine(4+) <=> spermidine(3+) + S-adenosylmethioninaminium  (intracellular)
   Genes: Psyr_1864 or MetaCyc_GJ94_1898_MONOMER

20. S-adenosylmethioninamine:cadaverine 3-aminopropyltransferase, EC 2.5.1.16
   H(+) + 5'-S-methyl-5'-thioadenosine + aminopropylcadaverine <=> S-adenosylmethioninaminium + cadaverine  (intracellular)
   Genes: Psyr_1864

21. L-ornithine carboxy-lyase (putrescine-forming), EC 4.1.1.17
   H(+) + L-ornithinium(1+) <=> putrescine + CO(2)  (intracellular)
   Genes: Psyr_2547 or Psyr_4247 or MetaCyc_GJ94_4312_MONOMER

Genes: Psyr_2989, MetaCyc_GJ94_3034_MONOMER, Psyr_1120, Psyr_2988, MetaCyc_GJ94_1139_MONOMER, MetaCyc_GJ94_3033_MONOMER, Psyr_1864, MetaCyc_GJ94_1898_MONOMER, Psyr_2547, Psyr_4247, MetaCyc_GJ94_4312_MONOMER, Psyr_1690, Psyr_1091, Psyr_0691, Psyr_2681, Psyr_1010, Psyr_3613, Psyr_3670, MetaCyc_GJ94_1029_MONOMER, MetaCyc_GJ94_3673_MONOMER, Psyr_3186, Psyr_0487, MetaCyc_GJ94_2568_MONOMER, MetaCyc_GJ94_488_MONOMER, Psyr_0255, MetaCyc_GJ94_256_MONOMER, MetaCyc_GJ94_1110_MONOMER, MetaCyc_GJ94_699_MONOMER, MetaCyc_GJ94_2723_MONOMER, Psyr_1175, Psyr_1842, Psyr_2499, Psyr_4092, Psyr_2979, MetaCyc_GJ94_3024_MONOMER, MetaCyc_GJ94_1728_MONOMER

Subsystem: Glutathione metabolism